One subsystem of Prokaryote_Universal (emmamglass/reconstructor), a genome-scale metabolic model of an organism or community that the file does not name: 5 reactions.
The model file names no subsystems; reactions are grouped by the subsystem or pathway that their identifiers have in BiGG, VMH, KEGG or MetaCyc, so a group may be only a fragment of its pathway.

reaction | equation | compartment | EC | gene rule | PMID
D-inositol-3-phosphate glycosyltransferase | UDP-N-acetylglucosamine + Inositol 3-phosphate ⇌ UDP + 1-O-(2-acetamido-2-deoxy-alpha-D-glucopyranosyl)-1D-myo-inositol 3-phosphate | cytosol | 2.4.1.250 | - | -
mycothiol glycosyltransferase | H2O + 1-O-(2-acetamido-2-deoxy-alpha-D-glucopyranosyl)-1D-myo-inositol 3-phosphate → Phosphate + 1-(2-Acetamido-2-deoxy-alpha-D-glucopyranosyl)-1D-myo-inositol | cytosol | - | - | -
1-(2-acetamido-2-deoxy-alpha-D-glucopyranosyl)-1D-myo-inositol acetylhydrolase | H2O + 1-(2-Acetamido-2-deoxy-alpha-D-glucopyranosyl)-1D-myo-inositol ⇌ Acetate + 1-(2-amino-2-deoxy-alpha-D-glucopyranoside)-1D-myo-inositol | cytosol | 3.5.1.103 | - | -
L-Cysteine:1-O-(2-Amino-2-Deoxy-Alpha-D-Glucopyranosyl)-1D-Myo-Inositol Ligase (Amp-Forming) | ATP + L-Cysteine + 1-(2-amino-2-deoxy-alpha-D-glucopyranoside)-1D-myo-inositol → PPi + AMP + 2 H+ + 1-D-myo-inosityl-2-(L-cysteinyl)amido-2-deoxy-alpha-D-glucopyranoside | cytosol | 6.3.1.13 | - | -
Acetyl-Coa:Desacetylmycothiol N-Acetyltransferase | Acetyl-CoA + 1-D-myo-inosityl-2-(L-cysteinyl)amido-2-deoxy-alpha-D-glucopyranoside → CoA + H+ + Mycothiol | cytosol | 2.3.1.189 | - | -

Subsystem: mycothiol biosynthesis